Longilinea_sp (FreilichLab/Supplementary_methanogenesis): Glyoxylate and dicarboxylate metabolism
Organism: an organism or community that the file does not name
5 reactions and 3 genes.
The model file names no subsystems; reactions are grouped by the subsystem or pathway that their identifiers have in BiGG, VMH, KEGG or MetaCyc, so a group may be only a fragment of its pathway.

reaction | equation | compartment | EC | gene rule | PMID
Reaction Added from: gene association: original name:2-Phosphoglycolate phosphohydrolase added from:Thermomicrobium_SEED_model | 2-Phosphoglycolate + H2O <=> Phosphate + H+ + Glycolate | cytosol_0 | 3.1.3.18 | - | -
Glycolate oxygen 2 oxidoreductase | O2 + Glycolate => H2O2 + Glyoxalate | cytosol_0 | 1.1.3.15 | fig_6666666_929602_peg_935 | -
Glycerate NAD plus oxidoreductase | Glycerate + NAD <=> H+ + Tartronate semialdehyde + NADH | cytosol_0 | 1.1.1.60 | fig_6666666_929602_peg_1243 | -
Glycerate NADP plus oxidoreductase | NADP + Glycerate <=> H+ + NADPH + Tartronate semialdehyde | cytosol_0 | 1.1.1.60 | fig_6666666_929602_peg_1243 | -
glycine synthase | Glycine + NAD + Tetrahydrofolate <=> NH3 + 5-10-Methylenetetrahydrofolate + NADH + CO2 | cytosol_0 | 1.4.4.2, 1.8.1.4, 2.1.2.10 | fig_6666666_929602_peg_2794 | -